Organism: Bos taurus
Category: Metabolic

## Summary
A triglyceride (TG, triacylglycerol, TAG, or triacylglyceride) is an ester derived from glycerol and three fatty acids. Triglycerides are the main constituents of body fat in humans and other animals, as well as vegetable fat. They are also present in the blood to enable the bidirectional transference of adipose fat and blood glucose from the liver, and are a major component of human skin oils (Wikipedia). De novo biosynthesis of triglycerides is also known as the phosphatidic acid pathway, and it is mainly associated with the liver and adipose tissue. All membrane-localized enzymes are coloured dark green in the image. First, dihydroxyacetone phosphate (or glycerone phosphate) from glycolysis is used by the cytosolic enzyme glycerol-3-phosphate dehydrogenase [NAD(+)] to synthesize sn-glycerol 3-phosphate. Second, the mitochondrial outer membrane enzyme glycerol-3-phosphate acyltransferase esterifies an acyl-group to the sn-1 position of sn-glycerol 3-phosphate to form 1-acyl-sn-glycerol 3-phosphate (lysophosphatidic acid or LPA). The next three steps are localized to the endoplasmic reticulum membrane. The enzyme 1-acyl-sn-glycerol-3-phosphate acyltransferase converts LPA into phosphatidic acid (1,2-diacyl-sn-glycerol 3-phosphate) by esterifying an acyl-group to the sn-2 position of the glycerol backbone. Next, magnesium-dependent phosphatidate phosphatase catalyzes the conversion of phosphatidic acid into diacylglycerol. Last, the enzyme diacylglycerol O-acyltransferase synthesizes triacylglycerol from diacylglycerol and a fatty acyl-CoA.

## Reactions
1. NADH + Dihydroxyacetone phosphate + Hydrogen Ion => NAD + Glycerol 3-phosphate; catalyst: Glycerol-3-phosphate dehydrogenase [NAD(+)], cytoplasmic (GPD1)
2. Docosanoyl-CoA + Glycerol 3-phosphate => Coenzyme A + LPA(22:0/0:0); catalyst: Dihydroxyacetone phosphate acyltransferase (GNPAT)
3. Transport: LPA(22:0/0:0) [Mitochondrial Outer Membrane] => LPA(22:0/0:0) [Endoplasmic Reticulum Membrane]
4. Palmityl-CoA + LPA(22:0/0:0) => Coenzyme A + PA(22:0/16:0); catalyst: 1-acyl-sn-glycerol-3-phosphate acyltransferase alpha (AGPAT1)
5. Water + PA(22:0/16:0) => DG(22:0/16:0/0:0) + Phosphate; catalyst: Lipin 1 (LPIN1)
6. DG(22:0/16:0/0:0) + Anteisoheneicosanoyl-CoA => Coenzyme A + TG(22:0/16:0/a-21:0); catalyst: Diacylglycerol O-acyltransferase 1 (DGAT1)

## Linked pathways
Glycolysis via Dihydroxyacetone phosphate

## Proteins
Glycerol-3-phosphate dehydrogenase [NAD(+)], cytoplasmic (GPD1, Q5EA88); Dihydroxyacetone phosphate acyltransferase (GNPAT, A4IF87); Lipin 1 (LPIN1, E1BPE8); Diacylglycerol O-acyltransferase 1 (DGAT1, Q8MK44); 1-acyl-sn-glycerol-3-phosphate acyltransferase alpha (AGPAT1, Q95JH2)

## Metabolites
Anteisoheneicosanoyl-CoA; Coenzyme A; DG(22:0/16:0/0:0); Dihydroxyacetone phosphate; Docosanoyl-CoA; Glycerol 3-phosphate; Hydrogen Ion; LPA(22:0/0:0); NAD; NADH; PA(22:0/16:0); Palmityl-CoA; Phosphate; TG(22:0/16:0/a-21:0); Water

Pathway: De Novo Triacylglycerol Biosynthesis TG(22:0/16:0/a-21:0) (SMP0109831, PW110874)